Galactose metabolism in [Bacteroides] pectinophilus (metagenomic species pangenome msp_0376)
Subsystem of Gut microbiome atlas model msp_0376, a genome-scale metabolic model of [Bacteroides] pectinophilus (metagenomic species pangenome msp_0376). It holds 10 reactions.
The model file names no subsystems; reactions are grouped by the subsystem or pathway that their identifiers have in BiGG, VMH, KEGG or MetaCyc, so a group may be only a fragment of its pathway.

1. UDPglucose 4-epimerase, EC 5.1.3.2
   UDP-glucose ⇌ UDP-galactose  (cytosol)

2. UDP-D-galactopyranose furanomutase, EC 5.4.99.9
   UDP-galactose ⇌ UDP-D-galacto-1,4-furanose  (cytosol)

3. alpha-D-Glucoside glucohydrolase, EC 3.2.1.20, 3.2.1.26, 3.2.1.48
   H2O + Sucrose → D-Glucose + D-Fructose  (cytosol)

4. ATP:D-galactose 1-phosphotransferase, EC 2.7.1.6
   ATP + Galactose → ADP + D-Galactose 1-phosphate  (cytosol)

5. D-Galactose 6-phosphate ketol-isomerase, EC 5.3.1.26
   6-Phospho-D-galactose ⇌ D-Tagatose 6-phosphate  (cytosol)

6. ATP:D-tagatose-6-phosphate 1-phosphotransferase, EC 2.7.1.11, 2.7.1.144, 2.7.1.145, 2.7.1.56
   ATP + D-Tagatose 6-phosphate → ADP + D-Tagatose 1,6-biphosphate  (cytosol)

7. ITP:D-Tagatose 6-phosphate 1-phosphotransferase, EC 2.7.1.11
   ITP + D-Tagatose 6-phosphate ⇌ IDP + D-Tagatose 1,6-biphosphate  (cytosol)

8. CTP:D-Tagatose 6-phosphate 1-phosphotransferase, EC 2.7.1.11
   CTP + D-Tagatose 6-phosphate → CDP + D-Tagatose 1,6-biphosphate  (cytosol)

9. UTP:D-Tagatose 6-phosphate 1-phosphotransferase, EC 2.7.1.11
   UTP + D-Tagatose 6-phosphate → UDP + D-Tagatose 1,6-biphosphate  (cytosol)

10. Protein-N(pai)-phosphohistidine:sugar N(pai)-phosphotransferase, EC 2.7.1.69
   H+ + Dulcose + Protein N-pros-phosphohistidine → Galactitol 1-phosphate + Protein histidine  (cytosol)